1496.2545.PATRIC.KEGGprot.bhi (csbl/cdifficile_diet_interactions): Monoterpenoid biosynthesis
Organism: an organism or community that the file does not name
4 reactions and 1 gene.
The model file names no subsystems; reactions are grouped by the subsystem or pathway that their identifiers have in BiGG, VMH, KEGG or MetaCyc, so a group may be only a fragment of its pathway.

- Limonene + NADPH + O2 + H+ => (-)-trans-Carveol + H2O + NADP in the cytosol. (-)-Limonene,NADPH:oxygen oxidoreductase (6-hydroxylating) (EC 1.14.13.48), encoded by ag:AAC25032.
- NADP + (-)-trans-Carveol <=> Carvol + NADPH + H+ in the cytosol. Carveol Dehydrogenase (EC 1.1.1.243), encoded by ag:AAC25032.
- NADPH + O2 + H+ + Limonene => Perillyl alcohol + H2O + NADP in the cytosol. (-)-Limonene,NADPH:oxygen oxidoreductase (7-hydroxylating) (EC 1.14.13.49), encoded by ag:AAC25032.
- H2O + Geranyldiphosphate <=> Fenchyl alcohol + PPi + H+ in the cytosol. Geranyl-Diphosphate Diphosphate-Lyase [Cyclizing, (-)-Endo-Fenchol-Forming] (EC 4.2.3.10), no gene assigned.